L-phenylalanine biosynthesis I in an organism or community that the file does not name
Subsystem of Cecum.out.p_ctg.gfa.seq.fa.len.circular.fa.152 (ParkinsonLab/ChickenGIT_modeling), a genome-scale metabolic model of an organism or community that the file does not name. It holds 3 reactions and 3 genes.

reaction | equation | compartment | EC | gene rule | PMID
rxn00483_c0: L-Tryptophan:2-oxoglutarate aminotransferase | 2-Oxoglutarate + L-Tryptophan <-> L-Glutamate + Indolepyruvate | cytosol | 2.6.1.1, 2.6.1.57, 2.6.1.27 | Cecum_out_p_ctg_gfa_seq_fa_len_circular__1404092_1403028 or Cecum_out_p_ctg_gfa_seq_fa_len_circular__1737366_1738523 or Cecum_out_p_ctg_gfa_seq_fa_len_circular__1823697_1824890 | -
rxn00493_c0: L-Phenylalanine:2-oxoglutarate aminotransferase | 2-Oxoglutarate + L-Phenylalanine <-> L-Glutamate + Phenylpyruvate | cytosol | 2.6.1.1, 2.6.1.57, 2.6.1.27 | Cecum_out_p_ctg_gfa_seq_fa_len_circular__1404092_1403028 or Cecum_out_p_ctg_gfa_seq_fa_len_circular__1737366_1738523 or Cecum_out_p_ctg_gfa_seq_fa_len_circular__1823697_1824890 | -
rxn01947_c0: 5-Hydroxy-L-tryptophan:2-oxoglutarate aminotransferase | 2-Oxoglutarate + 5-Hydroxy-L-tryptophan <-> L-Glutamate + 5-Hydroxyindolepyruvate | cytosol | 2.6.1.1, 2.6.1.57, 2.6.1.27 | Cecum_out_p_ctg_gfa_seq_fa_len_circular__1404092_1403028 or Cecum_out_p_ctg_gfa_seq_fa_len_circular__1737366_1738523 or Cecum_out_p_ctg_gfa_seq_fa_len_circular__1823697_1824890 | -